Glycine and Serine Metabolism in an organism or community that the file does not name
Subsystem of SRR9220019.asm1 (Gibbons-Lab/2021_microbiome_course_data), a genome-scale metabolic model of an organism or community that the file does not name. It holds 17 reactions and 29 genes.
The model file names no subsystems; reactions are grouped by the subsystem or pathway that their identifiers have in BiGG, VMH, KEGG or MetaCyc, so a group may be only a fragment of its pathway.

reaction | equation | compartment | EC | gene rule | PMID
4-hydroxy-L-threonine aldolase | 4-Hydroxy-L-threonine <-> Glycolaldehyde + Glycine | cytosol | - | k141_26_13 | -
Glycine hydroxymethyltransferase, reversible | L-Serine + 5,6,7,8-Tetrahydrofolate <-> Glycine + H2O + 5,10-Methylenetetrahydrofolate | cytosol | 2.1.2.1 | k141_29_327 or k141_54_89 | -
Glycine C-acetyltransferase | Acetyl-CoA + Glycine <-> L-2-Amino-3-oxobutanoate + CoA | cytosol | 2.3.1.29, 2.3.1.37 | k141_80_68 | -
(S)-alpha-hydroxyglutarate dehydrogenase | (S)-2-Hydroxyglutarate + NAD+ <-> 2-Oxoglutarate + H+ + NADH | cytosol | 1.1.1.272, 1.1.1.399 | k141_76_244 | -
D-serine dehydrogenase | NADP+ + D-Serine <-> 2-Aminomalonate semialdehyde + H+ + NADPH | cytosol | - | k141_44_8 | -
L-serine dehydrogenase | NADP+ + L-Serine <-> 2-Aminomalonate semialdehyde + H+ + NADPH | cytosol | 1.1.1.276 | k141_44_8 | -
Glycerate kinase | ATP + (R)-Glycerate -> D-Glycerate 2-phosphate + ADP + H+ | cytosol | 2.7.1.165, 2.7.1.31 | k141_76_394 or k141_76_8 or k141_90_22 | -
Homoserine dehydrogenase  NADH   irreversible | L-Aspartate 4-semialdehyde + H+ + NADH -> L-Homoserine + NAD+ | cytosol | 1.1.1.3 | k141_77_73 | -
Phosphoglycerate dehydrogenase | 3-Phospho-D-glycerate + NAD+ -> 3-Phosphohydroxypyruvate + H+ + NADH | cytosol | 1.1.1.95 | k141_115_50 or k141_75_70 or k141_76_244 | -
Phosphoserine transaminase | 3-Phosphohydroxypyruvate + L-Glutamate -> 2-Oxoglutarate + O-Phospho-L-serine | cytosol | 2.6.1.52 | k141_49_40 | -
Phosphoserine phosphatase (L-serine) | H2O + O-Phospho-L-serine -> Phosphate + L-Serine | cytosol | 3.1.3.3 | k141_23_140 or k141_84_10 | -
L-serine deaminase | L-Serine -> Ammonium + Pyruvate | cytosol | 4.3.1.15, 4.3.1.17, 4.3.1.19 | k141_22_25 or k141_37_158 or k141_62_48 or k141_76_12 or k141_76_17 or k141_76_371 or (k141_37_158 and k141_76_371) | -
Phospho-L-serine phosphatase (periplasmic) | H2O + O-Phospho-L-serine -> Phosphate + L-Serine | periplasm | 3.1.3.3 | k141_113_113 or k141_48_50 | -
Sarcosine oxidase | H2O + O2 + Sarcosine -> Formaldehyde + Glycine + Hydrogen peroxide | cytosol | 1.5.3.1 | k141_29_48 or k141_54_92 | -
D-serine deaminase | D-Serine -> Ammonium + Pyruvate | cytosol | 4.3.1.18 | k141_37_158 or k141_75_102 | -
S-2-hydroxyglutarate oxidase | (S)-2-Hydroxyglutarate + O2 -> 2-Oxoglutarate + Hydrogen peroxide | cytosol | - | k141_76_508 | -
L-threonine dehydrogenase | NAD+ + L-Threonine -> L-2-Amino-3-oxobutanoate + H+ + NADH | cytosol | 1.1.1.103 | k141_115_13 or k141_80_69 | -